One subsystem of AGORA2 Vibrio parahaemolyticus SNUVpS 1, a genome-scale metabolic model of Vibrio parahaemolyticus SNUVpS 1, version 2.01: 3 reactions and 4 genes.

reaction | equation | compartment | EC | gene rule | PMID
2-Isopentenyl-diphosphate:ATP delta2-isopentenyltransferase | ATP + Dimethylallyl diphosphate + proton <=> Isopentenyladenosine-5-triphosphate + Diphosphate | cytosol | - | C748_RS0105760 or WP_005481601.1 | -
O-Acetyl-L-serine acetate-lyase (adding N6-substituted adenine) | O-Acetyl-L-serine + trans-Zeatin <=> Acetate + proton + Lupinate | cytosol | - | WP_005457114.1 or WP_017447379.1 | -
2-Isopentenyl-diphosphate:ADP delta2-isopentenyltransferase | ADP + Dimethylallyl diphosphate + proton <=> Isopnetenyladenosine-5-diphosphate + Diphosphate | cytosol | - | WP_005481601.1 or C748_RS0105760 | -

Subsystem: Zeatin biosynthesis